Cardiolipin Biosynthesis CL(20:3(11Z,14Z,17Z)/16:0/22:5(7Z,10Z,13Z,16Z,19Z)/18:4(6Z,9Z,12Z,15Z)) (SMP0681793)

Organism: Rattus norvegicus
Category: Metabolite Pathway / Metabolic

Description
Cardiolipin (CL) is an important component of the inner mitochondrial membrane where it constitutes about 20% of the total lipid composition. It is essential for the optimal function of numerous enzymes that are involved in mitochondrial energy metabolism (Wikipedia). Cardiolipin biosynthesis occurs mainly in the mitochondria, but there also exists an alternative synthesis route for CDP-diacylglycerol that takes place in the endoplasmic reticulum. This second route may supplement this pathway. All membrane-localized enzymes are coloured dark green in the image. First, dihydroxyacetone phosphate (or glycerone phosphate) from glycolysis is used by the cytosolic enzyme glycerol-3-phosphate dehydrogenase [NAD(+)] to synthesize sn-glycerol 3-phosphate. Second, the mitochondrial outer membrane enzyme glycerol-3-phosphate acyltransferase esterifies an acyl-group to the sn-1 position of sn-glycerol 3-phosphate to form 1-acyl-sn-glycerol 3-phosphate (lysophosphatidic acid or LPA). Third, the enzyme 1-acyl-sn-glycerol-3-phosphate acyltransferase converts LPA into phosphatidic acid (PA or 1,2-diacyl-sn-glycerol 3-phosphate) by esterifying an acyl-group to the sn-2 position of the glycerol backbone. PA is then transferred to the inner mitochondrial membrane to continue cardiolipin synthesis. Fourth, magnesium-dependent phosphatidate cytidylyltransferase catalyzes the conversion of PA into CDP-diacylglycerol. Fifth, CDP-diacylglycerol--glycerol-3-phosphate 3-phosphatidyltransferase synthesizes phosphatidylglycerophosphate (PGP). Sixth, phosphatidylglycerophosphatase and protein-tyrosine phosphatase dephosphorylates PGP to form phosphatidylglycerol (PG). Last, cardiolipin synthase catalyzes the synthesis of cardiolipin by transferring a phosphatidyl group from a second CDP-diacylglycerol to PG. It requires a divalent metal cation cofactor.

References
PMID 15057822, PMID 22673903, PMID 15489334, PMID 15632090